S16_minglc_871_04-11-2021 (andreas-wagner-uzh/community-assembly-2022): Transport (part 3 of 3)
Organism: an organism or community that the file does not name
775 reactions.
The model file names no subsystems; reactions are grouped by the subsystem or pathway that their identifiers have in BiGG, VMH, KEGG or MetaCyc, so a group may be only a fragment of its pathway.

536. ijo1366_T_ECOLI_1570_GTHRDabc2pp
   H2O [cytosol] + ATP [cytosol] + GSH [cytosol] -> ADP [cytosol] + Phosphate [cytosol] + gthrd [periplasm] + H+ [cytosol]

537. ijo1366_T_ECOLI_1941_MALTTRtexi
   malttr [extracellular space] -> malttr [periplasm]

538. ijo1366_T_ECOLI_1585_MALTTRabcpp
   H2O [cytosol] + ATP [cytosol] + malttr [periplasm] -> ADP [cytosol] + Phosphate [cytosol] + H+ [cytosol] + malttr [cytosol]

539. T_ECOLI_282_DM_AACALD
   aacald [cytosol] -> aacald [extracellular space]

540. ijo1366_T_ECOLI_1490_ALLtex
   all-D [extracellular space] <-> all-D [periplasm]

541. ijo1366_T_ECOLI_1491_ALLabcpp
   H2O [cytosol] + ATP [cytosol] + all-D [periplasm] -> ADP [cytosol] + Phosphate [cytosol] + H+ [cytosol] + all-D [cytosol]

542. T_ECOLI_1783_GALCTNLtex
   galctn-L [extracellular space] <-> galctn-L [periplasm]

543. T_ECOLI_1784_GALCTNLt2pp
   H+ [periplasm] + galctn-L [periplasm] -> H+ [cytosol] + galctn-L [cytosol]

544. ijo1366_T_ECOLI_1465_ACSERtpp
   O-Acetyl-L-serine [cytosol] -> acser [periplasm]

545. ijo1366_T_ECOLI_2045_TREtex
   tre [extracellular space] <-> tre [periplasm]

546. ijo1366_T_ECOLI_2003_TREptspp
   Phosphoenolpyruvate [cytosol] + tre [periplasm] -> Pyruvate [cytosol] + tre6p [cytosol]

547. ijo1366_T_ECOLI_1816_GLYBtex
   glyb [extracellular space] <-> glyb [periplasm]

548. ijo1366_T_ECOLI_1568_GLYBabcpp
   H2O [cytosol] + ATP [cytosol] + glyb [periplasm] -> ADP [cytosol] + Phosphate [cytosol] + H+ [cytosol] + glyb [cytosol]

549. ijo1366_T_ECOLI_1817_GLYBt2pp
   H+ [periplasm] + glyb [periplasm] -> H+ [cytosol] + glyb [cytosol]

550. ijo1366_ECOLI_1579_LIPACabcpp_nottransport
   H2O [cytosol] + ATP [cytosol] + Cold adapted KDO(2)-lipid (A) [cytosol] -> ADP [cytosol] + Phosphate [cytosol] + H+ [cytosol] + lipa_cold [periplasm]

551. ECOLI_1931_CLIPAtex_nottransport
   lipa_cold [periplasm] -> lipa_cold [extracellular space]

552. Cold lipid A transport via ABC system (periplasm to extracellular) (ijo1366_CLIPAabctex)
   H2O [cytosol] + ATP [cytosol] + lipa_cold [periplasm] -> ADP [cytosol] + Phosphate [cytosol] + H+ [cytosol] + lipa_cold [extracellular space]

553. ijo1366_T_ECOLI_1741_FE3HOXtonex
   H+ [periplasm] + fe3hox [extracellular space] -> H+ [cytosol] + fe3hox [periplasm]

554. ijo1366_T_ECOLI_1555_FE3HOXabcpp
   H2O [cytosol] + ATP [cytosol] + fe3hox [periplasm] -> ADP [cytosol] + Phosphate [cytosol] + H+ [cytosol] + fe3hox [cytosol]

555. ijo1366_T_ECOLI_1869_PIt2rpp
   Phosphate [periplasm] + H+ [periplasm] <-> Phosphate [cytosol] + H+ [cytosol]

556. ijo1366_T_ECOLI_2006_PItex
   pi [extracellular space] <-> Phosphate [periplasm]

557. ijo1366_T_ECOLI_1939_MALTHXtexi
   malthx [extracellular space] -> malthx [periplasm]

558. ijo1366_T_ECOLI_1583_MALTHXabcpp
   H2O [cytosol] + ATP [cytosol] + malthx [periplasm] -> ADP [cytosol] + Phosphate [cytosol] + H+ [cytosol] + Maltohexaose [cytosol]

559. ijo1366_T_ECOLI_1688_CYTDtex
   cytd [extracellular space] <-> cytd [periplasm]

560. ijo1366_T_ECOLI_1690_CYTDt2rpp
   H+ [periplasm] + cytd [periplasm] <-> H+ [cytosol] + cytd [cytosol]

561. ijo1366_T_ECOLI_1689_CYTDt2pp
   H+ [periplasm] + cytd [periplasm] -> H+ [cytosol] + cytd [cytosol]

562. ijo1366_T_ECOLI_1495_ANHGMtex
   anhgm [extracellular space] <-> anhgm [periplasm]

563. ijo1366_ECOLI_1496_AGMt2pp_nottransport
   H+ [periplasm] + anhgm [periplasm] -> H+ [cytosol] + N-Acetyl-D-glucosamine(anhydrous)N-Acetylmuramic acid [cytosol]

564. ijo1366_T_ECOLI_2037_TCYNTtex
   tcynt [extracellular space] <-> tcynt [periplasm]

565. ijo1366_T_ECOLI_2047_TSULtex
   tsul [extracellular space] <-> tsul [periplasm]

566. ijo1366_T_ECOLI_1637_TSULabcpp
   H2O [cytosol] + ATP [cytosol] + tsul [periplasm] -> ADP [cytosol] + Phosphate [cytosol] + H+ [cytosol] + tsul [cytosol]

567. ijo1366_T_ECOLI_1814_GLYALDtex
   glyald [extracellular space] <-> glyald [periplasm]

568. ijo1366_T_ECOLI_1815_GLYALDtpp
   glyald [periplasm] <-> glyald [cytosol]

569. ijo1366_T_ECOLI_2052_TYRtex
   tyr-L [extracellular space] <-> tyr-L [periplasm]

570. ijo1366_T_ECOLI_1886_TYRt2rpp
   H+ [periplasm] + tyr-L [periplasm] <-> H+ [cytosol] + L-Tyrosine [cytosol]

571. ijo1366_T_ECOLI_1834_GUAtex
   gua [extracellular space] <-> gua [periplasm]

572. ijo1366_T_ECOLI_1836_GUAtpp
   gua [periplasm] <-> gua [cytosol]

573. ijo1366_T_ECOLI_1835_GUAt2pp
   H+ [periplasm] + gua [periplasm] -> H+ [cytosol] + gua [cytosol]

574. ijo1366_T_ECOLI_1404_2AGPE120tipp
   2agpe120 [periplasm] -> 2-Acyl-sn-glycero-3-phosphoethanolamine (n-C12:0) [cytosol]

575. ijo1366_T_ECOLI_1919_INStex
   ins [extracellular space] <-> ins [periplasm]

576. ijo1366_T_ECOLI_1847_INSt2rpp
   H+ [periplasm] + ins [periplasm] <-> H+ [cytosol] + ins [cytosol]

577. ijo1366_T_ECOLI_1846_INSt2pp
   H+ [periplasm] + ins [periplasm] -> H+ [cytosol] + ins [cytosol]

578. ijo1366_T_ECOLI_1482_DALAtex
   ala-D [extracellular space] <-> ala-D [periplasm]

579. ijo1366_T_ECOLI_1483_DALAt2pp
   H+ [periplasm] + ala-D [periplasm] -> H+ [cytosol] + D-Alanine [cytosol]

580. ijo1366_T_ECOLI_1882_THYMt3pp
   H+ [periplasm] + thym [cytosol] -> H+ [cytosol] + thym [periplasm]

581. ijo1366_T_ECOLI_1492_ALLTNtex
   alltn [extracellular space] <-> alltn [periplasm]

582. ijo1366_T_ECOLI_1493_ALLTNt2rpp
   H+ [periplasm] + alltn [periplasm] <-> H+ [cytosol] + alltn [cytosol]

583. ijo1366_T_ECOLI_1616_PG180abcpp
   H2O [cytosol] + ATP [cytosol] + Phosphatidylglycerol (dioctadecanoyl, n-C18:0) [cytosol] -> ADP [cytosol] + Phosphate [cytosol] + H+ [cytosol] + pg180 [periplasm]

584. ijo1366_T_ECOLI_1771_G3PItex
   g3pi [extracellular space] <-> g3pi [periplasm]

585. ijo1366_T_ECOLI_1562_G3PIabcpp
   H2O [cytosol] + ATP [cytosol] + g3pi [periplasm] -> ADP [cytosol] + Phosphate [cytosol] + H+ [cytosol] + g3pi [cytosol]

586. ijo1366_T_ECOLI_2038_THMtex
   thm [extracellular space] <-> thm [periplasm]

587. ijo1366_T_ECOLI_1635_THMabcpp
   H2O [cytosol] + ATP [cytosol] + thm [periplasm] -> ADP [cytosol] + Phosphate [cytosol] + H+ [cytosol] + thm [cytosol]

588. ijo1366_T_ECOLI_1462_ACNAMtex
   acnam [extracellular space] <-> acnam [periplasm]

589. ijo1366_T_ECOLI_1463_ACNAMt2pp
   H+ [periplasm] + acnam [periplasm] -> H+ [cytosol] + acnam [cytosol]

590. ijo1366_T_ECOLI_1980_NMNtex
   nmn [extracellular space] <-> nmn [periplasm]

591. ijo1366_T_ECOLI_1899_NMNt7pp
   H2O [cytosol] + nmn [periplasm] -> H+ [cytosol] + ribose-5-phosphate [cytosol] + Nicotinamide [cytosol]

592. ijo1366_T_ECOLI_1981_NMNPtpp
   nmn [periplasm] -> Nicotinamide ribonucleotide [cytosol]

593. ijo1366_T_ECOLI_1611_PG120abcpp
   H2O [cytosol] + ATP [cytosol] + Phosphatidylglycerol (didodecanoyl, n-C12:0) [cytosol] -> ADP [cytosol] + Phosphate [cytosol] + H+ [cytosol] + pg120 [periplasm]

594. ijo1366_T_ECOLI_2059_UDPGLCURtex
   udpglcur [extracellular space] <-> udpglcur [periplasm]

595. T_ECOLI_270_DM_5DRIB
   5'-deoxyribose [cytosol] -> 5'-deoxyribose [extracellular space]

596. ijo1366_T_ECOLI_2072_XYLtex
   xyl-D [extracellular space] <-> xyl-D [periplasm]

597. ijo1366_T_ECOLI_1640_XYLabcpp
   H2O [cytosol] + ATP [cytosol] + xyl-D [periplasm] -> ADP [cytosol] + Phosphate [cytosol] + H+ [cytosol] + xyl-D [cytosol]

598. ijo1366_T_ECOLI_1894_XYLt2pp
   H+ [periplasm] + xyl-D [periplasm] -> H+ [cytosol] + xyl-D [cytosol]

599. ijo1366_T_ECOLI_1411_2AGPG120tipp
   2agpg120 [periplasm] -> 2-Acyl-sn-glycero-3-phosphoglycerol (n-C12:0) [cytosol]

600. ijo1366_T_ECOLI_2004_PHEtex
   phe-L [extracellular space] <-> phe-L [periplasm]

601. ijo1366_T_ECOLI_1868_PHEt2rpp
   phe-L [periplasm] + H+ [periplasm] <-> L-Phenylalanine [cytosol] + H+ [cytosol]

602. ijo1366_ECOLI_2055_UDCPPtppi_nottransport
   udcpp [periplasm] -> Undecaprenylphosphate [cytosol]

603. ijo1366_T_ECOLI_1825_GLYCLTtex
   glyclt [extracellular space] <-> glyclt [periplasm]

604. ijo1366_T_ECOLI_1943_MANtex
   man [extracellular space] <-> man [periplasm]

605. ijo1366_T_ECOLI_1944_MANptspp
   Phosphoenolpyruvate [cytosol] + man [periplasm] -> Pyruvate [cytosol] + man6p [cytosol]

606. ijo1366_T_ECOLI_1698_DDCAtexi
   ddca [extracellular space] -> ddca [periplasm]

607. ijo1366_ECOLI_1530_FACOAL120t2pp_nottransport
   ATP [cytosol] + CoA [cytosol] + H+ [periplasm] + ddca [periplasm] -> PPi [cytosol] + AMP [cytosol] + H+ [cytosol] + ddcacoa [cytosol]

608. ijo1366_T_ECOLI_1467_ADEtex
   ade [extracellular space] <-> ade [periplasm]

609. ijo1366_T_ECOLI_1468_ADEt2rpp
   H+ [periplasm] + ade [periplasm] <-> H+ [cytosol] + Adenine [cytosol]

610. ijo1366_T_ECOLI_1733_FE2tex
   fe2 [extracellular space] <-> Fe2+ [periplasm]

611. ijo1366_T_ECOLI_1551_FE2abcpp
   H2O [cytosol] + ATP [cytosol] + Fe2+ [periplasm] -> ADP [cytosol] + Phosphate [cytosol] + Fe2+ [cytosol] + H+ [cytosol]

612. ijo1366_T_ECOLI_1732_FE2t3pp
   Fe2+ [cytosol] + H+ [periplasm] -> Fe2+ [periplasm] + H+ [cytosol]

613. ijo1366_T_ECOLI_1735_FE2t2pp
   Fe2+ [periplasm] + H+ [periplasm] -> Fe2+ [cytosol] + H+ [cytosol]

614. ijo1366_T_ECOLI_1734_FE2tpp
   Fe2+ [periplasm] -> Fe2+ [cytosol]

615. ijo1366_T_ECOLI_1829_GSNtex
   gsn [extracellular space] <-> gsn [periplasm]

616. ijo1366_T_ECOLI_1830_GSNt2pp
   H+ [periplasm] + gsn [periplasm] -> H+ [cytosol] + gsn [cytosol]

617. ijo1366_T_ECOLI_2068_XANtex
   xan [extracellular space] <-> xan [periplasm]

618. ijo1366_T_ECOLI_1892_XANt2pp
   H+ [periplasm] + xan [periplasm] -> H+ [cytosol] + xan [cytosol]

619. ijo1366_T_ECOLI_2069_XANtpp
   xan [periplasm] <-> xan [cytosol]

620. ijo1366_T_ECOLI_2054_UACGAMtex
   uacgam [extracellular space] <-> uacgam [periplasm]

621. ijo1366_T_ECOLI_1699_DGMPtex
   dgmp [extracellular space] <-> dGMP [periplasm]

622. ijo1366_T_ECOLI_1767_G1Ptex
   g1p [extracellular space] <-> g1p [periplasm]

623. ijo1366_T_ECOLI_1623_PGP180abcpp
   H2O [cytosol] + ATP [cytosol] + Phosphatidylglycerophosphate (dioctadecanoyl, n-C18:0) [cytosol] -> ADP [cytosol] + Phosphate [cytosol] + H+ [cytosol] + pgp180 [periplasm]

624. ijo1366_T_ECOLI_1643_BUTtex
   but [extracellular space] <-> but [periplasm]

625. ijo1366_T_ECOLI_1644_BUTt2rpp
   H+ [periplasm] + but [periplasm] <-> H+ [cytosol] + but [cytosol]

626. ijo1366_T_ECOLI_1600_PA160abcpp
   H2O [cytosol] + ATP [cytosol] + 1,2-dihexadecanoyl-sn-glycerol 3-phosphate [cytosol] -> ADP [cytosol] + Phosphate [cytosol] + H+ [cytosol] + pa160 [periplasm]

627. ijo1366_T_ECOLI_1945_MAN6Ptex
   man6p [extracellular space] <-> man6p [periplasm]

628. ijo1366_T_ECOLI_1946_MAN6Pt6_2pp
   2 Phosphate [cytosol] + man6p [periplasm] -> 2 Phosphate [periplasm] + man6p [cytosol]

629. ijo1366_T_ECOLI_2013_PROtex
   pro-L [extracellular space] <-> pro-L [periplasm]

630. ijo1366_T_ECOLI_1627_PROabcpp
   H2O [cytosol] + ATP [cytosol] + pro-L [periplasm] -> ADP [cytosol] + Phosphate [cytosol] + H+ [cytosol] + L-Proline [cytosol]

631. ijo1366_T_ECOLI_2008_PPAtex
   ppa [extracellular space] <-> ppa [periplasm]

632. ijo1366_T_ECOLI_2036_TAURtex
   taur [extracellular space] <-> taur [periplasm]

633. ijo1366_T_ECOLI_1634_TAURabcpp
   H2O [cytosol] + ATP [cytosol] + taur [periplasm] -> ADP [cytosol] + Phosphate [cytosol] + H+ [cytosol] + taur [cytosol]

634. ijo1366_T_ECOLI_1930_LEUtex
   leu-L [extracellular space] <-> leu-L [periplasm]

635. ijo1366_T_ECOLI_1578_LEUabcpp
   H2O [cytosol] + ATP [cytosol] + leu-L [periplasm] -> ADP [cytosol] + Phosphate [cytosol] + H+ [cytosol] + L-Leucine [cytosol]

636. ijo1366_T_ECOLI_1854_LEUt2rpp
   H+ [periplasm] + leu-L [periplasm] <-> H+ [cytosol] + L-Leucine [cytosol]

637. ijo1366_T_ECOLI_1982_NOtex
   no [extracellular space] <-> no [periplasm]

638. ijo1366_T_ECOLI_1983_NOtpp
   no [periplasm] <-> no [cytosol]

639. ijo1366_T_ECOLI_1409_2AGPE180tipp
   2agpe180 [periplasm] -> 2-Acyl-sn-glycero-3-phosphoethanolamine (n-C18:0) [cytosol]

640. ijo1366_T_ECOLI_1669_CPGNtonex
   H+ [periplasm] + cpgn [extracellular space] -> H+ [cytosol] + cpgn [periplasm]

641. ijo1366_T_ECOLI_1541_CPGNabcpp
   H2O [cytosol] + ATP [cytosol] + cpgn [periplasm] -> ADP [cytosol] + Phosphate [cytosol] + H+ [cytosol] + cpgn [cytosol]

642. ijo1366_T_ECOLI_1715_DTMPtex
   dtmp [extracellular space] <-> dtmp [periplasm]

643. ECOLI_1720_ENLIPAtex_nottransport
   enlipa [periplasm] -> enlipa [extracellular space]

644. ijo1366_T_ECOLI_1484_ALAtex
   ala-L [extracellular space] <-> L-Alanine [periplasm]

645. ijo1366_T_ECOLI_1486_ALAt2pp
   L-Alanine [periplasm] + H+ [periplasm] -> L-Alanine [cytosol] + H+ [cytosol]

646. ijo1366_T_ECOLI_1485_ALAabcpp
   H2O [cytosol] + ATP [cytosol] + L-Alanine [periplasm] -> ADP [cytosol] + Phosphate [cytosol] + L-Alanine [cytosol] + H+ [cytosol]

647. ijo1366_T_ECOLI_1958_MNtex
   mn2 [extracellular space] <-> mn2 [periplasm]

648. ijo1366_T_ECOLI_1959_MN2tpp
   mn2 [periplasm] -> Manganese [cytosol]

649. ijo1366_T_ECOLI_1861_MN2t3pp
   Manganese [cytosol] + H+ [periplasm] -> mn2 [periplasm] + H+ [cytosol]

650. ijo1366_T_ECOLI_1862_MNt2pp
   mn2 [periplasm] + H+ [periplasm] -> Manganese [cytosol] + H+ [cytosol]

651. ijo1366_T_ECOLI_1748_FEOXAMtonex
   H+ [periplasm] + feoxam [extracellular space] -> H+ [cytosol] + feoxam [periplasm]

652. ijo1366_T_ECOLI_1558_FEOXAMabcpp
   H2O [cytosol] + ATP [cytosol] + feoxam [periplasm] -> ADP [cytosol] + Phosphate [cytosol] + H+ [cytosol] + Generic ferrioxamine-Fe-III [cytosol]

653. ijo1366_T_ECOLI_1808_GLUtex
   glu-L [extracellular space] <-> glu-L [periplasm]

654. ijo1366_T_ECOLI_1567_GLUabcpp
   H2O [cytosol] + ATP [cytosol] + glu-L [periplasm] -> ADP [cytosol] + Phosphate [cytosol] + L-Glutamate [cytosol] + H+ [cytosol]

655. ijo1366_T_ECOLI_1408_2AGPE161tipp
   2agpe161 [periplasm] -> 2-Acyl-sn-glycero-3-phosphoethanolamine (n-C16:1) [cytosol]

656. ijo1366_T_ECOLI_1848_Kt3pp
   H+ [periplasm] + K+ [cytosol] -> H+ [cytosol] + k [periplasm]

657. ijo1366_T_ECOLI_1614_PG160abcpp
   H2O [cytosol] + ATP [cytosol] + Phosphatidylglycerol (dihexadecanoyl, n-C16:0) [cytosol] -> ADP [cytosol] + Phosphate [cytosol] + H+ [cytosol] + pg160 [periplasm]

658. ijo1366_T_ECOLI_1999_PACALDtex
   pacald [extracellular space] <-> pacald [periplasm]

659. ijo1366_T_ECOLI_1867_PACALDt2rpp
   H+ [periplasm] + pacald [periplasm] <-> H+ [cytosol] + pacald [cytosol]

660. ijo1366_T_ECOLI_1478_AKGtex
   akg [extracellular space] <-> akg [periplasm]

661. ijo1366_T_ECOLI_1479_AKGt2rpp
   akg [periplasm] + H+ [periplasm] <-> 2-Oxoglutarate [cytosol] + H+ [cytosol]

662. ijo1366_T_ECOLI_1605_PE140abcpp
   H2O [cytosol] + ATP [cytosol] + Phosphatidylethanolamine (ditetradecanoyl, n-C14:0) [cytosol] -> ADP [cytosol] + Phosphate [cytosol] + H+ [cytosol] + pe140 [periplasm]

663. ijo1366_T_ECOLI_1446_ACtex
   ac [extracellular space] <-> ac [periplasm]

664. ijo1366_T_ECOLI_2021_RMNtex
   rmn [extracellular space] <-> rmn [periplasm]

665. ijo1366_T_ECOLI_1875_RMNtpp
   H+ [periplasm] + rmn [periplasm] -> H+ [cytosol] + rmn [cytosol]

666. ijo1366_T_ECOLI_1736_FE3tex
   fe3 [extracellular space] <-> fe3 [periplasm]

667. ijo1366_T_ECOLI_1552_FE3abcpp
   H2O [cytosol] + ATP [cytosol] + fe3 [periplasm] -> ADP [cytosol] + Phosphate [cytosol] + H+ [cytosol] + fe3 [cytosol]

668. ijo1366_T_ECOLI_1488_ALAALAtex
   alaala [extracellular space] <-> alaala [periplasm]

669. ijo1366_T_ECOLI_1489_ALAALAabcpp
   H2O [cytosol] + ATP [cytosol] + alaala [periplasm] -> ADP [cytosol] + Phosphate [cytosol] + H+ [cytosol] + alaala [cytosol]

670. ijo1366_T_ECOLI_1960_MNLtex
   mnl [extracellular space] <-> mnl [periplasm]

671. ijo1366_T_ECOLI_1961_MNLptspp
   Phosphoenolpyruvate [cytosol] + mnl [periplasm] -> Pyruvate [cytosol] + mnl1p [cytosol]

672. ijo1366_T_ECOLI_1661_CO2tex
   co2 [extracellular space] <-> co2 [periplasm]

673. ijo1366_T_ECOLI_1399_23CUMPtex
   23cump [extracellular space] <-> 23cump [periplasm]

674. ijo1366_ECOLI_1498_AGM4Pt2pp_nottransport
   H+ [periplasm] + anhgm4p [periplasm] -> H+ [cytosol] + N-Acetyl-D-glucosamine(anhydrous)N-Acetylmuramyl-tetrapeptide [cytosol]

675. ijo1366_T_ECOLI_1694_DCAtex
   dca [extracellular space] <-> dca [periplasm]

676. ijo1366_ECOLI_1529_FACOAL100t2pp_nottransport
   ATP [cytosol] + CoA [cytosol] + H+ [periplasm] + dca [periplasm] -> PPi [cytosol] + AMP [cytosol] + H+ [cytosol] + Decanoyl-CoA [cytosol]

677. ijo1366_T_ECOLI_1454_ACGAL1Ptex
   acgal1p [extracellular space] <-> acgal1p [periplasm]

678. ijo1366_T_ECOLI_1768_G3PCtex
   g3pc [extracellular space] <-> g3pc [periplasm]

679. ijo1366_T_ECOLI_1559_G3PCabcpp
   H2O [cytosol] + ATP [cytosol] + g3pc [periplasm] -> ADP [cytosol] + Phosphate [cytosol] + H+ [cytosol] + g3pc [cytosol]

680. ijo1366_T_ECOLI_1500_ARBtex
   arab-L [extracellular space] <-> arab-L [periplasm]

681. ijo1366_T_ECOLI_1502_ARBt2rpp
   H+ [periplasm] + arab-L [periplasm] <-> H+ [cytosol] + arab-L [cytosol]

682. ijo1366_T_ECOLI_1499_ARBt3ipp
   H+ [periplasm] + arab-L [cytosol] -> H+ [cytosol] + arab-L [periplasm]

683. ijo1366_T_ECOLI_1501_ARBabcpp
   H2O [cytosol] + ATP [cytosol] + arab-L [periplasm] -> ADP [cytosol] + Phosphate [cytosol] + H+ [cytosol] + arab-L [cytosol]

684. T_ECOLI_1503_ARBTNtonex
   H+ [periplasm] + arbtn [extracellular space] -> H+ [cytosol] + arbtn [periplasm]

685. T_ECOLI_1504_ARBTNabcpp
   H2O [cytosol] + ATP [cytosol] + arbtn [periplasm] -> ADP [cytosol] + Phosphate [cytosol] + H+ [cytosol] + arbtn [cytosol]

686. ijo1366_T_ECOLI_1449_ACACtex
   acac [extracellular space] <-> acac [periplasm]

687. ijo1366_T_ECOLI_1450_ACACt2pp
   H+ [periplasm] + acac [periplasm] <-> H+ [cytosol] + acac [cytosol]

688. ijo1366_T_ECOLI_1601_PA161abcpp
   H2O [cytosol] + ATP [cytosol] + 1,2-dihexadec-9-enoyl-sn-glycerol 3-phosphate [cytosol] -> ADP [cytosol] + Phosphate [cytosol] + H+ [cytosol] + pa161 [periplasm]

689. ijo1366_T_ECOLI_1518_ASPtex
   asp-L [extracellular space] <-> asp-L [periplasm]

690. ijo1366_T_ECOLI_1520_ASPt2_3pp
   asp-L [periplasm] + 3 H+ [periplasm] -> L-Aspartate [cytosol] + 3 H+ [cytosol]

691. ijo1366_ASPt2pp_copy2
   asp-L [periplasm] + H+ [periplasm] <-> L-Aspartate [cytosol] + H+ [cytosol]

692. ijo1366_T_ECOLI_1522_ASPt2pp
   asp-L [periplasm] + H+ [periplasm] -> L-Aspartate [cytosol] + H+ [cytosol]

693. ijo1366_T_ECOLI_1519_ASPt2_2pp
   asp-L [periplasm] + 2 H+ [periplasm] -> L-Aspartate [cytosol] + 2 H+ [cytosol]

694. ijo1366_T_ECOLI_1521_ASPabcpp
   H2O [cytosol] + ATP [cytosol] + asp-L [periplasm] -> ADP [cytosol] + Phosphate [cytosol] + L-Aspartate [cytosol] + H+ [cytosol]

695. T_ECOLI_1953_METSOX1tex
   metsox-S-L [extracellular space] <-> metsox-S-L [periplasm]

696. T_ECOLI_1590_METSOX1abcpp
   H2O [cytosol] + ATP [cytosol] + metsox-S-L [periplasm] -> ADP [cytosol] + Phosphate [cytosol] + H+ [cytosol] + metsox-S-L [cytosol]

697. ijo1366_T_ECOLI_1620_PGP141abcpp
   H2O [cytosol] + ATP [cytosol] + Phosphatidylglycerophosphate (ditetradec-7-enoyl, n-C14:1) [cytosol] -> ADP [cytosol] + Phosphate [cytosol] + H+ [cytosol] + pgp141 [periplasm]

698. ijo1366_T_ECOLI_1923_D_LACtex
   D-Lactate [extracellular space] <-> lac-D [periplasm]

699. ijo1366_T_ECOLI_1850_D_LACt2pp
   H+ [periplasm] + lac-D [periplasm] <-> H+ [cytosol] + lac-D [cytosol]

700. ijo1366_T_ECOLI_1431_34dhpactex
   34dhpac [extracellular space] <-> 34dhpac [periplasm]

701. ijo1366_T_ECOLI_1679_CUtex
   cu [extracellular space] <-> cu [periplasm]

702. ijo1366_T_ECOLI_1386_12DGR180tipp
   12dgr180 [periplasm] -> 1,2-Diacyl-sn-glycerol (dioctadecanoyl, n-C18:0) [cytosol]

703. ijo1366_T_ECOLI_1405_2AGPE140tipp
   2agpe140 [periplasm] -> 2-Acyl-sn-glycero-3-phosphoethanolamine (n-C14:0) [cytosol]

704. ijo1366_T_ECOLI_1645_BUTSO3tex
   butso3 [extracellular space] <-> butso3 [periplasm]

705. ijo1366_T_ECOLI_1523_BUTSO3abcpp
   H2O [cytosol] + ATP [cytosol] + butso3 [periplasm] -> ADP [cytosol] + Phosphate [cytosol] + H+ [cytosol] + Butanesulfonate [cytosol]

706. ijo1366_T_ECOLI_1716_DUMPtex
   dump [extracellular space] <-> dump [periplasm]

707. ijo1366_T_ECOLI_1993_OCDCAtexi
   ocdca [extracellular space] -> ocdca [periplasm]

708. ijo1366_ECOLI_1534_FACOAL180t2pp_nottransport
   ATP [cytosol] + CoA [cytosol] + H+ [periplasm] + ocdca [periplasm] -> PPi [cytosol] + AMP [cytosol] + H+ [cytosol] + stcoa [cytosol]

709. ijo1366_T_ECOLI_2042_THMDtex
   thymd [extracellular space] <-> thymd [periplasm]

710. ijo1366_T_ECOLI_1883_THMDt2pp
   H+ [periplasm] + thymd [periplasm] -> H+ [cytosol] + thymd [cytosol]

711. ijo1366_T_ECOLI_1884_THMDt2rpp
   H+ [periplasm] + thymd [periplasm] <-> H+ [cytosol] + thymd [cytosol]

712. 3-hydroxypropionate transport via diffusion (extracellular to periplasm) (ijo1366_3HPPtex)
   3-Hydroxypropanoate; C01013 [extracellular space] <-> 3-Hydroxypropanoate; C01013 [periplasm]

713. 3-hydroxypropionate transport via proton symport (periplasm) (ijo1366_3HPPtpp)
   H+ [cytosol] + 3hpp [cytosol] -> 3-Hydroxypropanoate; C01013 [periplasm] + H+ [periplasm]

714. 5-Methylthio-D-ribose transport via proton diffusion (extracellular to periplasm) (ijo1366_5MTRtex)
   5-Methylthio-D-ribose; C03089 [extracellular space] <-> 5-Methylthio-D-ribose; C03089 [periplasm]

715. 5-Methylthio-D-ribose transport via proton symport (periplasm) (ijo1366_5MTRtpp)
   H+ [cytosol] + 5mtr [cytosol] -> 5-Methylthio-D-ribose; C03089 [periplasm] + H+ [periplasm]

716. Arabinose modified core oligosaccharide lipid A transport via ABC system (periplasm to extracellular) (ijo1366_ACOLIPAabctex)
   H2O [cytosol] + ATP [cytosol] + acolipa [periplasm] -> ADP [cytosol] + Phosphate [cytosol] + H+ [cytosol] + acolipa [extracellular space]

717. Aerobactin transport via ton system (extracellular) (ijo1366_ARBTNtonex)
   H+ [periplasm] + Aerobactin [extracellular space] -> H+ [cytosol] + Aerobactin [periplasm]

718. Aerobactin transport via ABC system (periplasm) (ijo1366_ARBTNabcpp)
   H2O [cytosol] + ATP [cytosol] + Aerobactin [periplasm] -> ADP [cytosol] + Phosphate [cytosol] + H+ [cytosol] + Aerobactin [cytosol]

719. Arbutin transport via diffusion (extracellular to periplasm) (ijo1366_ARBTtex)
   Arbutin; C06186 [extracellular space] -> Arbutin; C06186 [periplasm]

720. Arbutin transport via PEP:Pyr PTS (periplasm) (ijo1366_ARBTptspp)
   Phosphoenolpyruvate [cytosol] + Arbutin; C06186 [periplasm] -> Pyruvate [cytosol] + arbt6p [cytosol]

721. Biotin transport via diffusion (extracellular to periplasm) (ijo1366_BTNtex)
   Biotin; C00120 [extracellular space] <-> Biotin; C00120 [periplasm]

722. Biotin transport via proton symport (periplasm) (ijo1366_BTNt2ipp)
   H+ [periplasm] + Biotin; C00120 [periplasm] -> H+ [cytosol] + btn [cytosol]

723. Chitobiose transport via diffusion (extracellular to periplasm) (ijo1366_CHTBStex)
   N,N'-diacetylchitobiose; C01674 [extracellular space] <-> N,N'-diacetylchitobiose; C01674 [periplasm]

724. Chitobiose transport via PEP:Pyr PTS (periplasm) (ijo1366_CHTBSptspp)
   Phosphoenolpyruvate [cytosol] + N,N'-diacetylchitobiose; C01674 [periplasm] -> Pyruvate [cytosol] + Diacetylchitobiose-6-phosphate [cytosol]

725. Chloride (Cl-1) transport via diffusion (extracellular to periplasm) (ijo1366_CLtex)
   Chloride; C00698 [extracellular space] <-> Chloride; C00698 [periplasm]

726. Chloride transport out via proton antiport (2:1) (periplasm) (ijo1366_CLt3_2pp)
   H+ [cytosol] + 2 Chloride; C00698 [periplasm] -> H+ [periplasm] + 2 cl [cytosol]

727. Core oligosaccharide lipid A diphosphate transport via ABC system (periplasm to extracellular) (ijo1366_COLIPAPabctex)
   H2O [cytosol] + ATP [cytosol] + Core oligosaccharide lipid A diphosphate [periplasm] -> ADP [cytosol] + Phosphate [cytosol] + H+ [cytosol] + Core oligosaccharide lipid A diphosphate [extracellular space]

728. Enterobacterial common antigen (x4) core oligosaccharide lipid A transport via ABC system (periplasm to extracellular) (ijo1366_ECA4COLIPAabctex)
   H2O [cytosol] + ATP [cytosol] + eca4colipa [periplasm] -> ADP [cytosol] + Phosphate [cytosol] + H+ [cytosol] + eca4colipa [extracellular space]

729. Phosphoethanolamine lipid A transport via ABC system (periplasm to extracellular) (ijo1366_ENLIPAabctex)
   H2O [cytosol] + ATP [cytosol] + enlipa [periplasm] -> ADP [cytosol] + Phosphate [cytosol] + H+ [cytosol] + enlipa [extracellular space]

730. Fe(III)hydroxamate unloaded secretion (ijo1366_FE3HOXUtex)
   H+ [periplasm] + fe3hox-un [cytosol] -> H+ [cytosol] + fe3hox-un [periplasm]

731. Ferrichrome (minus Fe) secretion (to periplasm) (ijo1366_FECRMUtpp)
   H+ [periplasm] + fecrm-un [cytosol] -> H+ [cytosol] + fecrm-un [periplasm]

732. Ferroxamine (minus Fe3) secretion (to periplasm) (ijo1366_FEOXAMUtpp)
   H+ [periplasm] + feoxam-un [cytosol] -> H+ [cytosol] + feoxam-un [periplasm]

733. L-galactonate transport via diffusion (extracellular to periplasm) (ijo1366_GALCTNLtex)
   L-Galactonate; C15930 [extracellular space] <-> L-Galactonate; C15930 [periplasm]

734. L-galactonate transport via proton symport (periplasm) (ijo1366_GALCTNLt2pp)
   H+ [periplasm] + L-Galactonate; C15930 [periplasm] -> H+ [cytosol] + galctn-L [cytosol]

735. L-alanyl-D-glutamate transport via diffusion (extracellular to periplasm) (ijo1366_LALADGLUtex)
   L-alanine-D-glutamate [extracellular space] <-> L-alanine-D-glutamate [periplasm]

736. L-alanyl-D-glutamate transport in via proton symport (periplasm) (ijo1366_LALADGLUtpp)
   H+ [periplasm] + L-alanine-D-glutamate [periplasm] -> H+ [cytosol] + L-alanine-D-glutamate [cytosol]

737. L-alanyl-L-glutamate transport via diffusion (extracellular to periplasm) (ijo1366_LALALGLUtex)
   L-alanine-L-glutamate [extracellular space] <-> L-alanine-L-glutamate [periplasm]

738. L-alanyl-L-glutamate transport in via proton symport (periplasm) (ijo1366_LALALGLUtpp)
   H+ [periplasm] + L-alanine-L-glutamate [periplasm] -> H+ [cytosol] + L-alanine-L-glutamate [cytosol]

739. Lipoate transport via diffusion (extracellular to periplasm) (ijo1366_LIPOtex)
   Lipoate; C00725 [extracellular space] <-> Lipoate; C00725 [periplasm]

740. Lipoate transport via proton symport (periplasm) (ijo1366_LIPOt2pp)
   H+ [periplasm] + Lipoate; C00725 [periplasm] -> H+ [cytosol] + lipoate [cytosol]

741. Methanol transport via diffusion (extracellular to periplasm) (ijo1366_MEOHtex)
   Methanol; C00132 [extracellular space] <-> Methanol; C00132 [periplasm]

742. Methanol reversible transport via diffusion (periplasm) (ijo1366_MEOHtrpp)
   Methanol; C00132 [periplasm] <-> meoh [cytosol]

743. L-methionine S-oxide diffusion (extracellular) (ijo1366_METSOX1tex)
   metsox_S__L_e; L-Methionine Sulfoxide [extracellular space] <-> metsox_S__L_p; L-Methionine Sulfoxide [periplasm]

744. L-methionine S-oxide transport via ABC system (periplasm) (ijo1366_METSOX1abcpp)
   H2O [cytosol] + ATP [cytosol] + metsox_S__L_p; L-Methionine Sulfoxide [periplasm] -> ADP [cytosol] + Phosphate [cytosol] + H+ [cytosol] + metsox-S-L [cytosol]

745. Murein polymerizing transglycosylase (ijo1366_MPTG)
   2 uaagmda [cytosol] -> 2 H+ [cytosol] + 2 udcpdp [cytosol] + murein5p5p [periplasm]

746. Pyridoxamine transport via diffusion (extracellular) (ijo1366_PYDAMtex)
   Pyridoxamine; C00534 [extracellular space] <-> Pyridoxamine; C00534 [periplasm]

747. Pyridoxamine import (ijo1366_PYDAMtpp)
   Pyridoxamine; C00534 [periplasm] -> pydam [cytosol]

748. Pyridoxine transport via diffusion (extracellular) (ijo1366_PYDXNtex)
   Pyridoxine; C00314 [extracellular space] <-> Pyridoxine; C00314 [periplasm]

749. Pyridoxine import (ijo1366_PYDXNtpp)
   Pyridoxine; C00314 [periplasm] -> pydxn [cytosol]

750. Pyridoxal transport via diffusion (extracellular) (ijo1366_PYDXtex)
   Pyridoxal; C00250 [extracellular space] <-> Pyridoxal; C00250 [periplasm]

751. Pyridoxal import (ijo1366_PYDXtpp)
   Pyridoxal; C00250 [periplasm] -> pydx [cytosol]

752. Quinate transport via diffusion (extracellular to periplasm) (ijo1366_QUIN2tex)
   Quinate; C00296 [extracellular space] <-> Quinate; C00296 [periplasm]

753. Quinate transport (periplasm) (ijo1366_QUIN2tpp)
   Quinate; C00296 [periplasm] <-> quin [cytosol]

754. D-tartrate transport via diffusion (extracellular to periplasm) (ijo1366_TARTRDtex)
   D-tartrate; C02107 [extracellular space] <-> D-tartrate; C02107 [periplasm]

755. D-tartrate transport via proton symport (3 H) (periplasm) (ijo1366_TARTt2_3pp)
   3 H+ [periplasm] + D-tartrate; C02107 [periplasm] -> 3 H+ [cytosol] + tartr-D [cytosol]

756. ijo1366_T_ECOLI_1526_CD2abcpp
   H2O [cytosol] + ATP [cytosol] + cd2 [cytosol] -> ADP [cytosol] + Phosphate [cytosol] + H+ [cytosol] + cd2 [periplasm]

757. ijo1366_T_ECOLI_1653_CD2tpp
   cd2 [periplasm] -> cd2 [cytosol]

758. ijo1366_T_ECOLI_1651_CD2t3pp
   H+ [periplasm] + cd2 [cytosol] -> H+ [cytosol] + cd2 [periplasm]

759. ijo1366_T_ECOLI_1672_CRNt8pp
   crn [periplasm] + crn-D [cytosol] -> crn [cytosol] + crn-D [periplasm]

760. ijo1366_T_ECOLI_1542_CRNDabcpp
   H2O [cytosol] + ATP [cytosol] + crn-D [periplasm] -> ADP [cytosol] + Phosphate [cytosol] + H+ [cytosol] + crn-D [cytosol]

761. ijo1366_T_ECOLI_1670_CRNDt2rpp
   H+ [periplasm] + crn-D [periplasm] <-> H+ [cytosol] + crn-D [cytosol]

762. Chloramphenicol transport via diffusion (extracellular to periplasm) (ijo1366_CMtex)
   Chloramphenicol; C00918 [extracellular space] <-> Chloramphenicol; C00918 [periplasm]

763. Chloramphenicol transport via TolC system (ijo1366_CMtpp)
   H+ [periplasm] + Chloramphenicol; C00918 [periplasm] -> H+ [cytosol] + Chloramphenicol; C00918 [extracellular space]

764. Doxorubicin transport via diffusion (extracellular to periplasm) (ijo1366_DOXRBCNtex)
   Doxorubicin; C01661 [extracellular space] <-> Doxorubicin; C01661 [periplasm]

765. Doxorubicin transport via TolC system (ijo1366_DOXRBCNtpp)
   H+ [periplasm] + Doxorubicin; C01661 [periplasm] -> H+ [cytosol] + Doxorubicin; C01661 [extracellular space]

766. Fusidic acid transport via diffusion (extracellular to periplasm) (ijo1366_FUSAtex)
   Fusidic acid; C06694 [extracellular space] <-> Fusidic acid; C06694 [periplasm]

767. Fusidic acid transport via TolC system (ijo1366_FUSAtpp)
   H+ [periplasm] + Fusidic acid; C06694 [periplasm] -> H+ [cytosol] + Fusidic acid; C06694 [extracellular space]

768. Minocycline transport via diffusion (extracellular to periplasm) (ijo1366_MINCYCtex)
   Minocycline; C07225 [extracellular space] <-> Minocycline; C07225 [periplasm]

769. Minocycline transport via TolC system (ijo1366_MINCYCtpp)
   H+ [periplasm] + Minocycline; C07225 [periplasm] -> H+ [cytosol] + Minocycline; C07225 [extracellular space]

770. Novobiocin transport via diffusion (extracellular to periplasm) (ijo1366_NOVBCNtex)
   Novobiocin; C05080 [extracellular space] <-> Novobiocin; C05080 [periplasm]

771. Novobiocin transport via TolC system (ijo1366_NOVBCNtpp)
   H+ [periplasm] + Novobiocin; C05080 [periplasm] -> H+ [cytosol] + Novobiocin; C05080 [extracellular space]

772. Rifampin transport via diffusion (extracellular to periplasm) (ijo1366_RFAMPtex)
   Rifampin; C06688 [extracellular space] <-> Rifampin; C06688 [periplasm]

773. Rifampin transport via TolC system (ijo1366_RFAMPtpp)
   H+ [periplasm] + Rifampin; C06688 [periplasm] -> H+ [cytosol] + Rifampin; C06688 [extracellular space]

774. Tetracycline transport via diffusion (extracellular to periplasm) (ijo1366_TTRCYCtex)
   Tetracycline; C06570 [extracellular space] <-> Tetracycline; C06570 [periplasm]

775. Tetracycline transport via TolC system (ijo1366_TTRCYCtpp)
   H+ [periplasm] + Tetracycline; C06570 [periplasm] -> H+ [cytosol] + Tetracycline; C06570 [extracellular space]